479437.5 (emmamglass/Bacterial_Pathogens_GENRE_Database): Selenocompound metabolism
Organism: Eggerthella lenta DSM 2243
9 reactions and 23 genes.
The model file names no subsystems; reactions are grouped by the subsystem or pathway that their identifiers have in BiGG, VMH, KEGG or MetaCyc, so a group may be only a fragment of its pathway.
The model names genes by KEGG entries, such as ele:Elen_2573. These are probably homologs, not this organism's own genes.

- 5-Methyltetrahydropteroyltri-L-glutamate + Selenohomocysteine <-> Tetrahydropteroyltri-L-glutamate + Selenomethionine in the cytosol. 5-methyltetrahydropteroyltri-L-glutamate:L-selenohomocysteine Se-methyltransferase (EC 2.1.1.13, 2.1.1.14), encoded by ele:Elen_2573 or daa:AKL17_2636.
- ATP + 2 H+ + Selenomethionine + tRNA(Met) <-> Selenomethionyl-tRNA(Met) + PPi + AMP in the cytosol. Selenomethionine:tRNAMet ligase (AMP-forming) (EC 6.1.1.10), encoded by ele:Elen_2661 or ele:Elen_1090.
- Selenite + 3 NADPH + 4 H+ <-> Selenide + 3 H2O + 3 NADP in the cytosol. Hydrogen selenide:NADP+ oxidoreductase (EC 1.8.1.-, 1.8.1.9), encoded by cpau:EHF44_24830 or ele:Elen_1892 or alm:AO498_15540 or tsm:ASU32_13775.
- Selenocysteine + AH2 <-> L-Alanine + Selenide + A in the cytosol. CHLREDRAFT_179884 aminotransferase-like protein [SP:A8JGE3_CHLRE] (EC 4.4.1.16), encoded by ele:Elen_2091 or rhj:HZY79_11435 or gsk:KN400_1894 or cuj:CUL131002_1183c or ele:Elen_2273.
- H2O + ATP + Selenide <-> Selenophosphate + Phosphate + AMP + H+ in the cytosol. Selenide,Water Dikinase (EC 2.7.9.3), encoded by ele:Elen_1684.
- L-Seryl-tRNA(Sec) + Selenophosphate <-> L-Selenocysteinyl-tRNA(Sec) + Phosphate + 2 H+ in the cytosol. Selenocysteine synthase (EC 2.9.1.1), encoded by ele:Elen_1692.
- H2O + Selenite + A <-> Selenate + AH2 in the cytosol. selenite:reduced acceptor oxidoreductase (EC 1.97.1.9), encoded by ebf:D782_2230 or enf:AKI40_2969.
- Selenate + ATP <-> Adenylylselenate + PPi in the cytosol. ATP:selenate adenylyltransferase (EC 2.7.7.4), encoded by svi:Svir_12800 or ocm:CBP12_04055 or gdj:Gdia_3126 or rpc:RPC_4017 or taz:TREAZ_1731 or pmob:HG718_01310.
- Methylselenic acid + 2 NADPH + 3 H+ <-> Methaneselenol + 2 H2O + 2 NADP in the cytosol. methaneselenol:NADP+ oxidoreductase (EC 1.8.1.9), encoded by cpau:EHF44_24830 or ele:Elen_1892 or alm:AO498_15540 or tsm:ASU32_13775.

Genes: svi:Svir_12800, ocm:CBP12_04055, gdj:Gdia_3126, rpc:RPC_4017, taz:TREAZ_1731, pmob:HG718_01310, ele:Elen_2573, daa:AKL17_2636, cpau:EHF44_24830, ele:Elen_1892, alm:AO498_15540, tsm:ASU32_13775, ele:Elen_2091, rhj:HZY79_11435, gsk:KN400_1894, cuj:CUL131002_1183c, ele:Elen_2273, ebf:D782_2230, enf:AKI40_2969, ele:Elen_2661, ele:Elen_1090, ele:Elen_1684, ele:Elen_1692